One subsystem of BbovisT2Bo (maureencarey/paradigm), a genome-scale metabolic model of an organism or community that the file does not name: 4 reactions and 2 genes.
The model file names no subsystems; reactions are grouped by the subsystem or pathway that their identifiers have in BiGG, VMH, KEGG or MetaCyc, so a group may be only a fragment of its pathway.

- ATP [cytoplasm] + Ferrichrome [extracellular] + H2O [cytoplasm] → ADP [cytoplasm] + Ferrichrome [cytoplasm] + H+ [cytoplasm] + Phosphate [cytoplasm]. Ferrichrome transport via ABC system (periplasm) (EC 3.6.3.34), encoded by BBOV_I003180-t26_1-p1.
- ATP [cytoplasm] + Generic ferrioxamine-Fe-III [extracellular] + H2O [cytoplasm] → ADP [cytoplasm] + Generic ferrioxamine-Fe-III [cytoplasm] + H+ [cytoplasm] + Phosphate [cytoplasm]. Ferroxamine transport via ABC system (periplasm), encoded by BBOV_I003180-t26_1-p1.
- ATP [cytoplasm] + Cu+ [cytoplasm] + H2O [cytoplasm] → ADP [cytoplasm] + Cu+ [extracellular] + H+ [cytoplasm] + Phosphate [cytoplasm]. Copper (Cu +1) ABC transporter (periplasm) (EC 3.6.3.54), encoded by BBOV_IV003630-t26_1-p1.
- ATP [cytoplasm] + Fe(III)hydroxamate [extracellular] + H2O [cytoplasm] → ADP [cytoplasm] + Fe(III)hydroxamate [cytoplasm] + H+ [cytoplasm] + Phosphate [cytoplasm]. Ferric-dicitrate transport via ABC system (periplasm), encoded by BBOV_I003180-t26_1-p1.

Subsystem: Inorganic Ion Transport and Metabolism